Nitrogen cycle - Shewanella marisflavi
KEGG pathway smav01310
Organism: Shewanella marisflavi (Prokaryotes > Bacteria > other Gammaproteobacteria > Shewanella)
Projected from a reference pathway through KEGG orthologs, so not all of it need apply to this organism.
Class: Pathway map

Dissimilatory nitrate reduction, nitrate => ammonia (module M00530, complete in this genome):
1) Nitrate => Nitrite. Nitrite + Acceptor + H2O <=> Nitrate + Reduced acceptor (R00798, EC 1.7.99.-). Catalysed by assimilatory nitrate reductase catalytic subunit: CFF01_18890; nitrate reductase (cytochrome): CFF01_10540, CFF01_14855; nitrate reductase (cytochrome), electron transfer subunit: CFF01_10535, CFF01_14870. Alternatively: 2 Ferrocytochrome + Nitrate <=> 2 Ferricytochrome + Nitrite + H2O (R03071, EC 1.9.6.1). Catalysed by nitrate reductase (cytochrome): CFF01_10540, CFF01_14855.
2) Nitrite => Ammonia. Ammonia + 3 NAD+ + 2 H2O <=> Nitrite + 3 NADH + 3 H+ (R00787, EC 1.7.1.15). Catalysed by nitrite reductase (NADH) large subunit: CFF01_18880; nitrite reductase (NADH) small subunit: nirD (CFF01_18875). Alternatively: Ammonia + 2 H2O + 6 Ferricytochrome c <=> Nitrite + 6 Ferrocytochrome c + 6 H+ (R05712, EC 1.7.2.2). Catalysed by nitrite reductase (cytochrome c-552): CFF01_02425, CFF01_03375, nrfA (CFF01_15285).

Denitrification, nitrate => nitrogen (module M00529, partly present):
1) Nitrate => Nitrite. Reaction R00798 (CFF01_18890, CFF01_10540, CFF01_14855, CFF01_10535, CFF01_14870), as in step 1 of module M00530.
Alternative to step 1: Nitrate => Nitrite. Reaction R03071 (CFF01_10540, CFF01_14855), as in step 1 of module M00530.
2) Nitrite => Nitric oxide. Nitric oxide + H2O + Ferricytochrome c <=> Nitrite + Ferrocytochrome c + H+ (R00783, EC 1.7.2.1). Catalysed by nitrite reductase (NO-forming): nirK (CFF01_16430). Alternatively: Nitric oxide + H2O + Oxidized azurin <=> Nitrite + Reduced azurin + H+ (R00785, EC 1.7.2.1). Catalysed by nitrite reductase (NO-forming): nirK.
3) Nitric oxide => Nitrous oxide. 2 Nitric oxide + 2 Ferrocytochrome c + 2 H+ <=> Nitrous oxide + 2 Ferricytochrome c + H2O (R00294, EC 1.7.2.5). Catalysed by nitric oxide reductase subunit B: CFF01_03160.
4) Nitrous oxide => Nitrogen. Reaction R02804. No gene is listed for this step.

Modules complete in this genome:
Dissimilatory nitrate reduction, nitrate => ammonia (M00530)
